filtered-Reactions.tbl (DriesClose/Validation-PaRMMoSaHN): pyrimidine deoxyribonucleosides degradation
Organism: an organism or community that the file does not name
6 reactions and 2 genes.

reaction | equation | compartment | EC | gene rule | PMID
thymidine:phosphate deoxy-alpha-D-ribosyltransferase | Phosphate + Thymidine <-> Thymine + deoxyribose-1-phosphate | cytosol | 2.4.2.2, 2.4.2.4 | BPNJPA_00405 | -
Deoxyguanosine:orthophosphate ribosyltransferase | Phosphate + Deoxyguanosine <-> Guanine + deoxyribose-1-phosphate | cytosol | 2.4.2.2, 2.4.2.4 | BPNJPA_00385 or BPNJPA_00405 | -
deoxyuridine:orthophosphate 2-deoxy-D-ribosyltransferase | Phosphate + Deoxyuridine <-> Uracil + deoxyribose-1-phosphate | cytosol | 2.4.2.2, 2.4.2.4 | BPNJPA_00385 or BPNJPA_00405 | -
Deoxyinosine:orthophosphate ribosyltransferase | Phosphate + Deoxyinosine <-> HYXN + deoxyribose-1-phosphate | cytosol | 2.4.2.2, 2.4.2.4 | BPNJPA_00385 or BPNJPA_00405 | -
5-fluorodeoxyuridine:phosphate deoxy-alpha-D-ribosyltransferase | deoxyribose-1-phosphate + 5-FU <-> Phosphate + Floxuridine | cytosol | 2.4.2.2, 2.4.2.4 | BPNJPA_00405 | -
5'-deoxy-5-fluorouridine:phosphate deoxy-alpha-D-ribosyltransferase | Phosphate + Doxifluridine <-> 5-FU + 5-Deoxyribose-1-phosphate | cytosol | 2.4.2.2, 2.4.2.4 | BPNJPA_00405 | -

Genes: BPNJPA_00405, BPNJPA_00385